# Cardiolipin Biosynthesis CL(18:0/16:1(9Z)/16:0/18:0) (SMP0212203)

Organism: Homo sapiens
Category: Metabolite Pathway / Metabolic

## Description
Cardiolipin (CL) is an important component of the inner mitochondrial membrane where it constitutes about 20% of the total lipid composition. It is essential for the optimal function of numerous enzymes that are involved in mitochondrial energy metabolism (Wikipedia). Cardiolipin biosynthesis occurs mainly in the mitochondria, but there also exists an alternative synthesis route for CDP-diacylglycerol that takes place in the endoplasmic reticulum. This second route may supplement this pathway. All membrane-localized enzymes are coloured dark green in the image. First, dihydroxyacetone phosphate (or glycerone phosphate) from glycolysis is used by the cytosolic enzyme glycerol-3-phosphate dehydrogenase [NAD(+)] to synthesize sn-glycerol 3-phosphate. Second, the mitochondrial outer membrane enzyme glycerol-3-phosphate acyltransferase esterifies an acyl-group to the sn-1 position of sn-glycerol 3-phosphate to form 1-acyl-sn-glycerol 3-phosphate (lysophosphatidic acid or LPA). Third, the enzyme 1-acyl-sn-glycerol-3-phosphate acyltransferase converts LPA into phosphatidic acid (PA or 1,2-diacyl-sn-glycerol 3-phosphate) by esterifying an acyl-group to the sn-2 position of the glycerol backbone. PA is then transferred to the inner mitochondrial membrane to continue cardiolipin synthesis. Fourth, magnesium-dependent phosphatidate cytidylyltransferase catalyzes the conversion of PA into CDP-diacylglycerol. Fifth, CDP-diacylglycerol--glycerol-3-phosphate 3-phosphatidyltransferase synthesizes phosphatidylglycerophosphate (PGP). Sixth, phosphatidylglycerophosphatase and protein-tyrosine phosphatase dephosphorylates PGP to form phosphatidylglycerol (PG). Last, cardiolipin synthase catalyzes the synthesis of cardiolipin by transferring a phosphatidyl group from a second CDP-diacylglycerol to PG. It requires a divalent metal cation cofactor.

## Proteins
Glycerol-3-phosphate dehydrogenase [NAD(+)], cytoplasmic (GPD1, P21695); 1-Acyl-sn-glycerol-3-phosphate acyltransferase epsilon (AGPAT5, Q9NUQ2); Phosphatidate cytidylyltransferase 2 (CDS2, O95674); CDP-diacylglycerol--glycerol-3-phosphate 3-phosphatidyltransferase, mitochondrial (PGS1, Q32NB8); Phosphatidylglycerophosphatase and protein-tyrosine phosphatase 1 (PTPMT1, Q8WUK0); Cardiolipin synthase (CRLS1, Q9UJA2); Glycerol-3-phosphate acyltransferase

## Genes in the diagram
GPAM

## Metabolites
CDP-DG(16:0/18:0); CDP-DG(18:0/16:1(9Z)); Coenzyme A; Cytidine monophosphate; Cytidine triphosphate; Dihydroxyacetone phosphate; Glycerol 3-phosphate; Heptadecanoyl-CoA; Hydrogen Ion; LysoPA(18:0/0:0); NAD; NADH; PA(18:0/16:1(9Z)); Palmitoleyl-CoA; PG(16:0/16:0); PGP(18:0/16:1(9Z)); Phosphate; Pyrophosphate; Water

## Reactions among these elements
1. Dihydroxyacetone phosphate + NADH => Glycerol 3-phosphate + NAD; catalyst: Glycerol-3-phosphate dehydrogenase [NAD(+)], cytoplasmic (GPD1)
2. LysoPA(18:0/0:0) + Palmitoleyl-CoA => PA(18:0/16:1(9Z)) + Coenzyme A; catalyst: 1-Acyl-sn-glycerol-3-phosphate acyltransferase epsilon (AGPAT5)
3. Cytidine triphosphate + PA(18:0/16:1(9Z)) => Pyrophosphate + CDP-DG(18:0/16:1(9Z)); catalyst: Phosphatidate cytidylyltransferase 2 (CDS2)
4. CDP-DG(18:0/16:1(9Z)) + Glycerol 3-phosphate => PGP(18:0/16:1(9Z)) + Cytidine monophosphate; catalyst: CDP-diacylglycerol--glycerol-3-phosphate 3-phosphatidyltransferase, mitochondrial (PGS1)

## References
PMID 16678169, PMID 21173190, PMID 22409430, PMID 16460752, PMID 24549054, PMID 7772607, PMID 14702039, PMID 17974005